A KEGG organism pathway
Organism: Xanthomonas axonopodis Xac29-1 (Prokaryotes > Bacteria > other Gammaproteobacteria > Xanthomonas)
The steps and any description are KEGG's general ones. This genome's genes are matched to them by orthology.
Only part of this genome's gene assignments is listed here. (part 2 of 2)

[Reaction sequence 14 (genes listed for only part of it)]
Step 2: Malonyl-[acp] methyl ester => 3-Ketoglutaryl-[acp] methyl ester. Malonyl-[acp] methyl ester + Malonyl-[acyl-carrier protein] <=> 3-Ketoglutaryl-[acp] methyl ester + CO2 + Acyl-carrier protein (R10115, EC 2.3.1.179, 2.3.1.41). Catalysed by 3-oxoacyl-[acyl-carrier-protein] synthase I: XAC29_18460, XAC29_20585; 3-oxoacyl-[acyl-carrier-protein] synthase II: XAC29_05675.
Step 3: 3-Ketoglutaryl-[acp] methyl ester => 3-Hydroxyglutaryl-[acp] methyl ester. 3-Ketoglutaryl-[acp] methyl ester + NADPH + H+ <=> 3-Hydroxyglutaryl-[acp] methyl ester + NADP+ (R10116, EC 1.1.1.100). Catalysed by 3-oxoacyl-[acyl-carrier protein] reductase: XAC29_00420, XAC29_01980, fabG (XAC29_05665), XAC29_10755, fabG (XAC29_20610).
Step 4: 3-Hydroxyglutaryl-[acp] methyl ester => Enoylglutaryl-[acp] methyl ester. 3-Hydroxyglutaryl-[acp] methyl ester <=> Enoylglutaryl-[acp] methyl ester + H2O (R10117, EC 4.2.1.59). Catalysed by 3-hydroxyacyl-[acyl-carrier-protein] dehydratase: fabZ (XAC29_07120).
Step 5: Enoylglutaryl-[acp] methyl ester => Glutaryl-[acp] methyl ester. Reaction R10118.
Step 6: Glutaryl-[acp] methyl ester => 3-Ketopimeloyl-[acp] methyl ester. Glutaryl-[acp] methyl ester + Malonyl-[acyl-carrier protein] <=> 3-Ketopimeloyl-[acp] methyl ester + CO2 + Acyl-carrier protein (R10119, EC 2.3.1.179, 2.3.1.41). Catalysed by 3-oxoacyl-[acyl-carrier-protein] synthase I: XAC29_18460, XAC29_20585; 3-oxoacyl-[acyl-carrier-protein] synthase II: XAC29_05675.
Step 7: 3-Ketopimeloyl-[acp] methyl ester => 3-Hydroxypimeloyl-[acp] methyl ester. 3-Ketopimeloyl-[acp] methyl ester + NADPH + H+ <=> 3-Hydroxypimeloyl-[acp] methyl ester + NADP+ (R10120, EC 1.1.1.100). Catalysed by 3-oxoacyl-[acyl-carrier protein] reductase: XAC29_00420, XAC29_01980, fabG, XAC29_10755.
Step 8: 3-Hydroxypimeloyl-[acp] methyl ester => Enoylpimeloyl-[acp] methyl ester. 3-Hydroxypimeloyl-[acp] methyl ester <=> Enoylpimeloyl-[acp] methyl ester + H2O (R10121, EC 4.2.1.59). Catalysed by 3-hydroxyacyl-[acyl-carrier-protein] dehydratase: fabZ.
Step 9: Enoylpimeloyl-[acp] methyl ester => Pimeloyl-[acyl-carrier protein] methyl ester. Reaction R10122.
Step 10: Pimeloyl-[acyl-carrier protein] methyl ester => Pimeloyl-[acyl-carrier protein]. Pimeloyl-[acyl-carrier protein] methyl ester + H2O <=> Pimeloyl-[acyl-carrier protein] + Methanol (R09725, EC 3.1.1.85). Catalysed by pimeloyl-[acyl-carrier protein] methyl ester esterase: XAC29_01985.

[Reaction sequence 15 (genes listed for only part of it)]
Step 1: Chorismate <=> 4-Hydroxybenzoate. 4-Hydroxybenzoate + Pyruvate <=> Chorismate (R01302, EC 4.1.3.40). Catalysed by chorismate lyase / 3-hydroxybenzoate synthase: XAC29_20670.
Step 2: 4-Hydroxybenzoate + all-trans-Polyprenyl diphosphate => 4-Hydroxy-3-polyprenylbenzoate. all-trans-Polyprenyl diphosphate + 4-Hydroxybenzoate <=> 4-Hydroxy-3-polyprenylbenzoate + Diphosphate (R05000, EC 2.5.1.39). Catalysed by 4-hydroxybenzoate polyprenyltransferase: ubiA (XAC29_02010).
Step 3: 4-Hydroxy-3-polyprenylbenzoate => 2-Polyprenylphenol. Reaction R04985.
Step 4: 2-Polyprenylphenol => 2-Polyprenyl-6-hydroxyphenol. Reaction R08768.
Step 5: 2-Polyprenyl-6-hydroxyphenol => 2-Polyprenyl-6-methoxyphenol. 2-Polyprenyl-6-hydroxyphenol + S-Adenosyl-L-methionine <=> 2-Polyprenyl-6-methoxyphenol + S-Adenosyl-L-homocysteine (R08769, EC 2.1.1.222). Catalysed by 2-polyprenyl-6-hydroxyphenyl methylase / 3-demethylubiquinone-9 3-methyltransferase: XAC29_12045.
Step 6: 2-Polyprenyl-6-methoxyphenol => 2-Methoxy-6-all-trans-polyprenyl-1,4-benzoquinol. 2-Polyprenyl-6-methoxyphenol + Oxygen <=> 2-Methoxy-6-all-trans-polyprenyl-1,4-benzoquinol + H2O (R12658, EC 1.14.13.-). Catalysed by 2-octaprenyl-6-methoxyphenol hydroxylase: XAC29_04440.
Step 7: 2-Methoxy-6-all-trans-polyprenyl-1,4-benzoquinol => 5-Methoxy-2-methyl-3-(all-trans-polyprenyl)benzene-1,4-diol. S-Adenosyl-L-methionine + 2-Methoxy-6-all-trans-polyprenyl-1,4-benzoquinol <=> S-Adenosyl-L-homocysteine + 5-Methoxy-2-methyl-3-(all-trans-polyprenyl)benzene-1,4-diol (R09737, EC 2.1.1.201). Catalysed by demethylmenaquinone methyltransferase / 2-methoxy-6-polyprenyl-1,4-benzoquinol methylase: ubiE (XAC29_03265).
Step 8: 5-Methoxy-2-methyl-3-(all-trans-polyprenyl)benzene-1,4-diol => 3-Demethylubiquinol. 5-Methoxy-2-methyl-3-(all-trans-polyprenyl)benzene-1,4-diol + Reduced acceptor + Oxygen <=> 3-Demethylubiquinol + Acceptor + H2O (R12067, EC 1.14.99.60). Catalysed by 3-demethoxyubiquinol 3-hydroxylase: XAC29_04445; 3-demethoxyubiquinol 3-hydroxylase: XAC29_02485.
Step 9: 3-Demethylubiquinol => Ubiquinol. S-Adenosyl-L-methionine + 3-Demethylubiquinol <=> S-Adenosyl-L-homocysteine + Ubiquinol (R12657, EC 2.1.1.64). Catalysed by 2-polyprenyl-6-hydroxyphenyl methylase / 3-demethylubiquinone-9 3-methyltransferase: XAC29_12045.

[Reaction sequence 16]
Step 1: L-Glutamine => Carbamoyl phosphate. 2 ATP + L-Glutamine + HCO3- + H2O <=> 2 ADP + Orthophosphate + L-Glutamate + Carbamoyl phosphate (R00575, EC 6.3.5.5). Catalysed by carbamoyl-phosphate synthase large subunit: carB (XAC29_09390); carbamoyl-phosphate synthase small subunit: XAC29_09380.
Step 2: Carbamoyl phosphate => N-Carbamoyl-L-aspartate. Carbamoyl phosphate + L-Aspartate <=> Orthophosphate + N-Carbamoyl-L-aspartate (R01397, EC 2.1.3.2). Catalysed by aspartate carbamoyltransferase catalytic subunit: pyrB (XAC29_14825).
Step 3: N-Carbamoyl-L-aspartate => (S)-Dihydroorotate. (S)-Dihydroorotate + H2O <=> N-Carbamoyl-L-aspartate (R01993, EC 3.5.2.3). Catalysed by dihydroorotase: XAC29_11960.
Step 4: (S)-Dihydroorotate => Orotate. (S)-Dihydroorotate + Quinone <=> Orotate + Hydroquinone (R01868, EC 1.3.5.2). Catalysed by dihydroorotate dehydrogenase: XAC29_09070.
Step 5: Orotate + 5-Phospho-alpha-D-ribose 1-diphosphate => Orotidine 5'-phosphate. Orotidine 5'-phosphate + Diphosphate <=> Orotate + 5-Phospho-alpha-D-ribose 1-diphosphate (R01870, EC 2.4.2.10). Catalysed by orotate phosphoribosyltransferase: pyrE (XAC29_19800).
Step 6: Orotidine 5'-phosphate => UMP. Orotidine 5'-phosphate <=> UMP + CO2 (R00965, EC 4.1.1.23). Catalysed by orotidine-5'-phosphate decarboxylase: XAC29_21565.

[Reaction sequence 17 (genes listed for only part of it)]
Step 1: L-Tryptophan => L-Formylkynurenine. L-Tryptophan + Oxygen <=> L-Formylkynurenine (R00678, EC 1.13.11.11). Catalysed by tryptophan 2,3-dioxygenase: XAC29_02295.
Step 2: L-Formylkynurenine => L-Kynurenine. Reaction R01959.
Step 3: L-Kynurenine => 3-Hydroxy-L-kynurenine. L-Kynurenine + Oxygen + NADPH + H+ <=> 3-Hydroxy-L-kynurenine + NADP+ + H2O (R01960, EC 1.14.13.9). Catalysed by kynurenine 3-monooxygenase: XAC29_08065.
Step 4: 3-Hydroxy-L-kynurenine => 3-Hydroxyanthranilate. Reaction R02668.
Step 5: 3-Hydroxyanthranilate => 2-Amino-3-carboxymuconate semialdehyde. 3-Hydroxyanthranilate + Oxygen <=> 2-Amino-3-carboxymuconate semialdehyde (R02665, EC 1.13.11.6). Catalysed by 3-hydroxyanthranilate 3,4-dioxygenase: XAC29_08085.
Step 6: 2-Amino-3-carboxymuconate semialdehyde => Quinolinate. Quinolinate + H2O <=> 2-Amino-3-carboxymuconate semialdehyde (R04293). Non-enzymatic.
Step 7: Quinolinate => Nicotinate D-ribonucleotide. Nicotinate D-ribonucleotide + Diphosphate + CO2 <=> Quinolinate + 5-Phospho-alpha-D-ribose 1-diphosphate (R03348, EC 2.4.2.19). Catalysed by nicotinate-nucleotide pyrophosphorylase (carboxylating): XAC29_13660.
Step 8: Nicotinate D-ribonucleotide => Deamino-NAD+. ATP + Nicotinate D-ribonucleotide <=> Diphosphate + Deamino-NAD+ (R03005, EC 2.7.7.18). Catalysed by nicotinate-nucleotide adenylyltransferase: nadD (XAC29_14165).
Step 9: Deamino-NAD+ => NAD+. ATP + Deamino-NAD+ + L-Glutamine + H2O <=> AMP + Diphosphate + NAD+ + L-Glutamate (R00257, EC 6.3.5.1). Catalysed by NAD+ synthase (glutamine-hydrolysing): XAC29_16385.

[Reaction sequence 18 (genes listed for only part of it)]
Step 1: Sulfur-carrier protein => Adenylyl-[sulfur-carrier protein]. Reaction R07459.
Step 2: Adenylyl-[sulfur-carrier protein] => Thiocarboxy-[sulfur-carrier protein]. Reaction R07461.
Step 3: New starting compound: L-Tyrosine => Iminoglycine. Reaction R10246.
Step 4: 1-Deoxy-D-xylulose 5-phosphate + Iminoglycine + Thiocarboxy-[sulfur-carrier protein] => 2-[(2R,5Z)-2-Carboxy-4-methylthiazol-5(2H)-ylidene]ethyl phosphate. 1-Deoxy-D-xylulose 5-phosphate + Iminoglycine + Thiocarboxy-[sulfur-carrier protein] <=> 2-[(2R,5Z)-2-Carboxy-4-methylthiazol-5(2H)-ylidene]ethyl phosphate + Sulfur-carrier protein + 2 H2O (R10247, EC 2.8.1.10). Catalysed by thiazole synthase: thiG (XAC29_16830).
Step 5: 2-[(2R,5Z)-2-Carboxy-4-methylthiazol-5(2H)-ylidene]ethyl phosphate => 2-(2-Carboxy-4-methylthiazol-5-yl)ethyl phosphate. Reaction R09977.
Step 6: New starting compound: Aminoimidazole ribotide => 4-Amino-2-methyl-5-(phosphooxymethyl)pyrimidine. Aminoimidazole ribotide + S-Adenosyl-L-methionine <=> 4-Amino-2-methyl-5-(phosphooxymethyl)pyrimidine + 5'-Deoxyadenosine + L-Methionine + Formate + CO (R03472, EC 4.1.99.17). Catalysed by phosphomethylpyrimidine synthase: XAC29_17555.
Step 7: 4-Amino-2-methyl-5-(phosphooxymethyl)pyrimidine => 4-Amino-5-hydroxymethyl-2-methylpyrimidine diphosphate. ATP + 4-Amino-2-methyl-5-(phosphooxymethyl)pyrimidine <=> ADP + 4-Amino-5-hydroxymethyl-2-methylpyrimidine diphosphate (R04509, EC 2.7.4.7). Catalysed by hydroxymethylpyrimidine/phosphomethylpyrimidine kinase: XAC29_08810.
Step 8: 4-Amino-5-hydroxymethyl-2-methylpyrimidine diphosphate + 2-(2-Carboxy-4-methylthiazol-5-yl)ethyl phosphate => Thiamin monophosphate. 4-Amino-5-hydroxymethyl-2-methylpyrimidine diphosphate + 2-(2-Carboxy-4-methylthiazol-5-yl)ethyl phosphate <=> Thiamin monophosphate + Diphosphate + CO2 (R10712, EC 2.5.1.3). Catalysed by thiamine-phosphate pyrophosphorylase: thiE (XAC29_17395).
Step 9: Thiamin monophosphate => Thiamin diphosphate. ATP + Thiamin monophosphate <=> ADP + Thiamin diphosphate (R00617, EC 2.7.4.16). Catalysed by thiamine-monophosphate kinase: XAC29_03835.

[Reaction sequence 19 (genes listed for only part of it)]
Step 1: D-Erythrose 4-phosphate <=> 4-Phospho-D-erythronate. Reaction R01825.
Step 2: 4-Phospho-D-erythronate <=> 2-Oxo-3-hydroxy-4-phosphobutanoate. Reaction R04210.
Step 3: 2-Oxo-3-hydroxy-4-phosphobutanoate <=> O-Phospho-4-hydroxy-L-threonine. O-Phospho-4-hydroxy-L-threonine + 2-Oxoglutarate <=> 2-Oxo-3-hydroxy-4-phosphobutanoate + L-Glutamate (R05085, EC 2.6.1.52). Catalysed by phosphoserine aminotransferase: XAC29_08300.
Step 4: O-Phospho-4-hydroxy-L-threonine => 2-Amino-3-oxo-4-phosphonooxybutyrate. O-Phospho-4-hydroxy-L-threonine + NAD+ <=> 2-Amino-3-oxo-4-phosphonooxybutyrate + NADH + H+ (R05681, EC 1.1.1.262). Catalysed by 4-hydroxythreonine-4-phosphate dehydrogenase: pdxA (XAC29_04400).
Step 5: 2-Amino-3-oxo-4-phosphonooxybutyrate => 3-Amino-2-oxopropyl phosphate. 2-Amino-3-oxo-4-phosphonooxybutyrate <=> 3-Amino-2-oxopropyl phosphate + CO2 (R07406, EC 1.1.1.262). Catalysed by 4-hydroxythreonine-4-phosphate dehydrogenase: pdxA.
Step 6: 3-Amino-2-oxopropyl phosphate => Pyridoxine phosphate. 3-Amino-2-oxopropyl phosphate + 1-Deoxy-D-xylulose 5-phosphate <=> Pyridoxine phosphate + Orthophosphate + 2 H2O (R05838, EC 2.6.99.2). Catalysed by pyridoxine 5-phosphate synthase: XAC29_00060.
Step 7: Pyridoxine phosphate => Pyridoxal phosphate. Pyridoxine phosphate + Oxygen <=> Hydrogen peroxide + Pyridoxal phosphate (R00278, EC 1.4.3.5). Catalysed by pyridoxamine 5'-phosphate oxidase: XAC29_15305.

[Reaction sequence 20 (genes listed for only part of it)]
Step 1: Tetrahydrofolate => 5,10-Methylenetetrahydrofolate. 5,10-Methylenetetrahydrofolate + Glycine + H2O <=> Tetrahydrofolate + L-Serine (R00945, EC 2.1.2.1). Catalysed by glycine hydroxymethyltransferase: glyA (XAC29_03790).
Step 2: 5,10-Methylenetetrahydrofolate <=> 5,10-Methenyltetrahydrofolate. 5,10-Methylenetetrahydrofolate + NADP+ <=> 5,10-Methenyltetrahydrofolate + NADPH (R01220, EC 1.5.1.5). Catalysed by methylenetetrahydrofolate dehydrogenase (NADP+) / methenyltetrahydrofolate cyclohydrolase: XAC29_11610.
Step 3: 5,10-Methenyltetrahydrofolate <=> 10-Formyltetrahydrofolate. 5,10-Methenyltetrahydrofolate + H2O <=> 10-Formyltetrahydrofolate + H+ (R01655, EC 3.5.4.9). Catalysed by methylenetetrahydrofolate dehydrogenase (NADP+) / methenyltetrahydrofolate cyclohydrolase: XAC29_11610.
Step 4: 10-Formyltetrahydrofolate => Tetrahydrofolate. Reaction R00943.

[Further reactions]
- 1,4-Dihydroxy-2-naphthoyl-CoA => 1,4-Dihydroxy-2-naphthoate. 1,4-Dihydroxy-2-naphthoyl-CoA + H2O <=> 1,4-Dihydroxy-2-naphthoate + CoA (R07262, EC 3.1.2.28). Catalysed by 1,4-dihydroxy-2-naphthoyl-CoA hydrolase: XAC29_01010.
- Demethylmenaquinol => Menaquinol. Demethylmenaquinol + S-Adenosyl-L-methionine <=> Menaquinol + S-Adenosyl-L-homocysteine (R09736, EC 2.1.1.163). Catalysed by demethylmenaquinone methyltransferase / 2-methoxy-6-polyprenyl-1,4-benzoquinol methylase: ubiE.
- Coproporphyrin III => Fe-coproporphyrin III. Fe-coproporphyrin III + 2 H+ <=> Coproporphyrin III + Fe2+ (R11329, EC 4.99.1.9). Catalysed by protoporphyrin/coproporphyrin ferrochelatase: hemH.
- D-Glucose 1-phosphate => UDP-glucose. UTP + D-Glucose 1-phosphate <=> Diphosphate + UDP-glucose (R00289, EC 2.7.7.9). Catalysed by UTP--glucose-1-phosphate uridylyltransferase: XAC29_11625.
- UDP-glucose => UDP-glucuronate. UDP-glucose + H2O + 2 NAD+ <=> UDP-glucuronate + 2 NADH + 2 H+ (R00286, EC 1.1.1.22). Catalysed by UDPglucose 6-dehydrogenase: XAC29_07825, XAC29_18230.
- L-Gulonate => L-Gulono-1,4-lactone. L-Gulono-1,4-lactone + H2O <=> L-Gulonate (R02933, EC 3.1.1.17). Catalysed by gluconolactonase: XAC29_02790, XAC29_21430.
- Thiamin monophosphate => Thiamine. Thiamin monophosphate + H2O <=> Thiamine + Orthophosphate (R02135, EC 3.1.3.1). Catalysed by alkaline phosphatase: XAC29_14070.
- 3-Aminopropanal => beta-Alanine. 3-Aminopropanal + NAD+ + H2O <=> beta-Alanine + NADH + H+ (R00904, EC 1.2.1.3). Catalysed by aldehyde dehydrogenase (NAD+): XAC29_04490, XAC29_21380.
- 8-Amino-7-(carboxyamino)nonanoate => Dethiobiotin. 8-Amino-7-(carboxyamino)nonanoate + ATP <=> Dethiobiotin + ADP + Orthophosphate (R12934, EC 6.3.3.3). Catalysed by dethiobiotin synthetase: bioD.
- Phylloquinone => Phylloquinol. Phylloquinone + NADH + H+ <=> Phylloquinol + NAD+ (R03816, EC 1.6.5.2). Catalysed by NAD(P)H dehydrogenase (quinone): XAC29_00445, XAC29_11285; NAD(P)H dehydrogenase (quinone): XAC29_04760, XAC29_18870; NAD(P)H dehydrogenase (quinone): XAC29_01740.
- Heme => Heme O. Heme + H2O + trans,trans-Farnesyl diphosphate <=> Heme O + Diphosphate (R07411, EC 2.5.1.141). Catalysed by heme o synthase: XAC29_19710.
- Heme O => Heme A. Heme O + H2O + 2 Acceptor <=> Heme A + 2 Reduced acceptor (R07412, EC 1.17.99.9). Catalysed by heme a synthase: XAC29_19715.
- GTP => 7,8-Dihydroneopterin 3'-triphosphate. GTP + H2O <=> 7,8-Dihydroneopterin 3'-triphosphate + Formate (R00424, EC 3.5.4.16). Catalysed by GTP cyclohydrolase IA: folE; GTP cyclohydrolase IB: XAC29_08955.
- 7,8-Dihydroneopterin 3'-triphosphate => 6-Pyruvoyltetrahydropterin. 7,8-Dihydroneopterin 3'-triphosphate <=> 6-Pyruvoyltetrahydropterin + Triphosphate (R04286, EC 4.2.3.12). Catalysed by 6-pyruvoyltetrahydropterin/6-carboxytetrahydropterin synthase: XAC29_18405.
- 4-Methyl-5-(2-phosphooxyethyl)thiazole + 4-Amino-5-hydroxymethyl-2-methylpyrimidine diphosphate => Thiamin monophosphate. 4-Amino-5-hydroxymethyl-2-methylpyrimidine diphosphate + 4-Methyl-5-(2-phosphooxyethyl)thiazole <=> Diphosphate + Thiamin monophosphate (R03223, EC 2.5.1.3). Catalysed by thiamine-phosphate pyrophosphorylase: thiE.
- Menaquinone => Menaquinol. Menaquinone + H+ + NADH <=> Menaquinol + NAD+ (R02964, EC 1.6.5.2). Catalysed by NAD(P)H dehydrogenase (quinone): XAC29_00445, XAC29_11285; NAD(P)H dehydrogenase (quinone): XAC29_04760, XAC29_18870; NAD(P)H dehydrogenase (quinone): XAC29_01740.
- NAD+ => NADP+. ATP + NAD+ <=> ADP + NADP+ (R00104, EC 2.7.1.23). Catalysed by NAD+ kinase: ppnK (XAC29_08035).
- Dihydrofolate <=> Folate. Dihydrofolate + NAD+ <=> Folate + NADH + H+ (R02235, EC 1.5.1.3). Catalysed by dihydrofolate reductase: XAC29_04300.
- Folate => Tetrahydrofolate. Tetrahydrofolate + 2 NAD+ <=> Folate + 2 NADH + 2 H+ (R00937, EC 1.5.1.3). Catalysed by dihydrofolate reductase: XAC29_04300.
- Tetrahydrofolate <=> THF-L-glutamate. ATP + Tetrahydrofolate + L-Glutamate <=> ADP + Orthophosphate + THF-L-glutamate (R00942, EC 6.3.2.17). Catalysed by dihydrofolate synthase / folylpolyglutamate synthase: XAC29_05205.
- Folate => Tetrahydrofolate. Tetrahydrofolate + 2 NADP+ <=> Folate + 2 NADPH + 2 H+ (R00940, EC 1.5.1.3). Catalysed by dihydrofolate reductase: XAC29_04300.
- Dihydrofolate <=> Folate. Dihydrofolate + NADP+ <=> Folate + NADPH + H+ (R02236, EC 1.5.1.3). Catalysed by dihydrofolate reductase: XAC29_04300.
- UDP-glucuronate <=> UDP-D-galacturonate (R01385, EC 5.1.3.6). Catalysed by UDP-glucuronate 4-epimerase: XAC29_19825.
- 4-Amino-5-hydroxymethyl-2-methylpyrimidine => 4-Amino-2-methyl-5-(phosphooxymethyl)pyrimidine. ATP + 4-Amino-5-hydroxymethyl-2-methylpyrimidine <=> ADP + 4-Amino-2-methyl-5-(phosphooxymethyl)pyrimidine (R03471, EC 2.7.1.49). Catalysed by hydroxymethylpyrimidine/phosphomethylpyrimidine kinase: XAC29_08810.
- Enzyme N6-(dihydrolipoyl)lysine <=> Enzyme N6-(lipoyl)lysine. Enzyme N6-(dihydrolipoyl)lysine + NAD+ <=> Enzyme N6-(lipoyl)lysine + NADH + H+ (R07618, EC 1.8.1.4). Catalysed by dihydrolipoyl dehydrogenase: XAC29_07735, XAC29_18625.
- Pyridoxal <=> Pyridoxal phosphate. ATP + Pyridoxal <=> ADP + Pyridoxal phosphate (R00174, EC 2.7.1.35). Catalysed by pyridoxine kinase: XAC29_07685.
- L-Methionine => S-Adenosyl-L-methionine. Orthophosphate + Diphosphate + S-Adenosyl-L-methionine <=> ATP + L-Methionine + H2O (R00177, EC 2.5.1.6). Catalysed by S-adenosylmethionine synthetase: XAC29_04145.
- Nicotinate => Nicotinate D-ribonucleotide. Nicotinate D-ribonucleotide + Diphosphate + ADP + Orthophosphate <=> Nicotinate + 5-Phospho-alpha-D-ribose 1-diphosphate + ATP + H2O + H+ (R01724, EC 6.3.4.21). Catalysed by nicotinate phosphoribosyltransferase: XAC29_17925.
- Cob(I)alamin => Cobamide coenzyme. ATP + Cob(I)alamin <=> Triphosphate + Cobamide coenzyme (R01492, EC 2.5.1.17). Catalysed by cob(I)alamin adenosyltransferase: XAC29_04430; cob(I)alamin adenosyltransferase: XAC29_16235.
- Biopterin => Tetrahydrobiopterin. Tetrahydrobiopterin + 2 NADP+ <=> Biopterin + 2 NADPH + 2 H+ (R01812, EC 1.5.1.33). Catalysed by pteridine reductase: XAC29_03495.
- Pyridoxine <=> Pyridoxine phosphate. ATP + Pyridoxine <=> ADP + Pyridoxine phosphate (R01909, EC 2.7.1.35). Catalysed by pyridoxine kinase: XAC29_07685.
- 3-(4-Hydroxyphenyl)pyruvate => Homogentisate. 3-(4-Hydroxyphenyl)pyruvate + Oxygen <=> Homogentisate + CO2 (R02521, EC 1.13.11.27). Catalysed by 4-hydroxyphenylpyruvate dioxygenase: XAC29_02315.
- Biopterin => 7,8-Dihydrobiopterin. 7,8-Dihydrobiopterin + NADP+ <=> Biopterin + NADPH + H+ (R12644, EC 1.5.1.33). Catalysed by pteridine reductase: XAC29_03495.
- 7,8-Dihydrobiopterin => Tetrahydrobiopterin. Tetrahydrobiopterin + NADP+ <=> 7,8-Dihydrobiopterin + NADPH + H+ (R11765, EC 1.5.1.3, 1.5.1.33). Catalysed by dihydrofolate reductase: XAC29_04300; pteridine reductase: XAC29_03495.
- THF-polyglutamate <=> THF-polyglutamate. ATP + THF-polyglutamate(n) + L-Glutamate <=> ADP + Orthophosphate + THF-polyglutamate(n+1) (R04241, EC 6.3.2.17). Catalysed by dihydrofolate synthase / folylpolyglutamate synthase: XAC29_05205.

The pathway described above: Biosynthesis of cofactors - Xanthomonas axonopodis Xac29-1
KEGG pathway xao01240

[Modules complete in this genome]
- Riboflavin biosynthesis, plants and bacteria, GTP => riboflavin/FMN/FAD (M00125)
- Tetrahydrofolate biosynthesis, GTP => THF (M00126)
- Adenine ribonucleotide biosynthesis, IMP => ADP,ATP (M00049)
- Pyrimidine ribonucleotide biosynthesis, UMP => UDP/UTP,CDP/CTP (M00052)
- Glutathione biosynthesis, glutamate => glutathione (M00118)
- Pantothenate biosynthesis, valine/L-aspartate => pantothenate (M00119)
- Coenzyme A biosynthesis, pantothenate => CoA (M00120)
- Heme biosynthesis, plants and bacteria, glutamate => heme (M00121)
- Cobalamin biosynthesis, cobyrinate a,c-diamide => cobalamin (M00122)
- Biotin biosynthesis, pimeloyl-ACP/CoA => biotin (M00123)
- Siroheme biosynthesis, glutamyl-tRNA => siroheme (M00846)
- Lipoic acid biosynthesis, plants and bacteria, octanoyl-ACP => dihydrolipoyl-E2/H (M00881)
- Molybdenum cofactor biosynthesis, GTP => molybdenum cofactor (M00880)
